AGORA2 Staphylococcus lugdunensis N920143: Histidine metabolism
Organism: Staphylococcus lugdunensis N920143
4 reactions and 8 genes.

1. formimidoylglutamase, EC 3.5.3.8
   N-Formimidoyl-L-glutamate + H2O + H+ -> Formamide + L-glutamate  (cytosol)
   Genes: SLUG_RS09010

2. Imidazole Acetaldeyde Dehydrogenase, EC 1.2.1.3
   H2O + imidazole-4-acetaldehyde + NAD+ -> 2 H+ + imidazol-4-ylacetate + NADH  (cytosol)
   Genes: WP_002460439.1 or WP_002477933.1 or SLUG_RS04625 or SLUG_RS05140 or WP_002478953.1

3. iad[c] amidohydrolase, EC 3.5.1.4
   H2O + Indole-3-acetamide -> indole-3-acetate + Ammonium  (cytosol)
   Genes: SLUG_RS05045

4. N-Formyl-L-aspartate amidohydrolase
   H2O + N-Formyl-L-aspartate <-> L-aspartate + Formate  (cytosol)
   Genes: SLUG_RS05150